CP012831 (sDiegoMart/coralme): Fatty acid activation
Organism: an organism or community that the file does not name
3 reactions and 4 genes.
The model file names no subsystems; reactions are grouped by the subsystem or pathway that their identifiers have in BiGG, VMH, KEGG or MetaCyc, so a group may be only a fragment of its pathway.

reaction | equation | compartment | EC | gene rule | PMID
Fatty acid  CoA ligase  hexadecanoate | ATP + CoA + Hexadecanoate (n-C16:0) -> AMP + Diphosphate + Palmitoyl-CoA (n-C16:0CoA) | cytosol | 6.2.1.3, 6.2.1.- | G_PA14_21370 [AO356_05100] or G_PA14_21340 [AO356_05105] or G_PA14_31470 [AO356_01575] or G_PA14_13110 [AO356_06910] | -
Fatty acid  CoA ligase  hexadecenoate | ATP + CoA + Hexadecenoate (n-C16:1) -> AMP + Diphosphate + Hexadecenoyl-CoA (n-C16:1CoA) | cytosol | 6.2.1.-, 6.2.1.3 | G_PA14_21370 [AO356_05100] or G_PA14_21340 [AO356_05105] or G_PA14_31470 [AO356_01575] or G_PA14_13110 [AO356_06910] | -
Fatty acid  CoA ligase  octadecenoate | ATP + CoA + Octadecenoate (n-C18:1) -> AMP + Diphosphate + Octadecenoyl-CoA (n-C18:1CoA) | cytosol | 6.2.1.-, 6.2.1.3 | G_PA14_21370 [AO356_05100] or G_PA14_21340 [AO356_05105] or G_PA14_31470 [AO356_01575] or G_PA14_13110 [AO356_06910] | -